Psychrobacter_sp_A1_bc48_testmultiplegenomes (TheMEMOLab/SalmonMicrobialGenomeAtlas_SMGA): Methionine and cysteine metabolism
Organism: an organism or community that the file does not name
18 reactions and 20 genes.

1. Methyltransferase (5MTHCYST)
   5 Methyltetrahydropteroyltri L glutamate + S-Adenosyl-L-homocysteine + H+ ⇌ S-Adenosyl-L-methionine + Tetrahydropteroyltri L glutamate  (cytosol)
   Genes: Psychrobacter_sp._A1_bc48__testmultiplegenomes.RAST.CDS.98

2. Adenosylhomocysteinase (AHC)
   S-Adenosyl-L-homocysteine + H2O ⇌ Adenosine + L-homocysteine  (cytosol)
   Genes: Psychrobacter_sp._A1_bc48__testmultiplegenomes.RAST.CDS.1618

3. O-Acetyl-L-homoserine acetate-lyase (AHSERL3)
   O-Acetyl-L-homoserine + Reduced thioredoxin + thiosulfate(2-) ⇌ Acetate + H+ + L-homocysteine + Sulfite + Oxidized thioredoxin  (cytosol)
   Genes: Psychrobacter_sp._A1_bc48__testmultiplegenomes.RAST.CDS.2984 or Psychrobacter_sp._A1_bc48__testmultiplegenomes.RAST.CDS.2272

4. 5-MethyltetrahydrofolateL-homocysteine S-methyltransferase (METSr)
   5-Methyltetrahydrofolate + L-homocysteine ⇌ H+ + L-methionine + 5,6,7,8-Tetrahydrofolate  (cytosol)
   Genes: Psychrobacter_sp._A1_bc48__testmultiplegenomes.RAST.CDS.795

5. Methionine Adenosyltransferase (METAT), EC 2.5.1.6
   ATP + H2O + L-methionine → S-Adenosyl-L-methionine + phosphate + Diphosphate  (cytosol)
   Genes: Psychrobacter_sp._A1_bc48__testmultiplegenomes.RAST.CDS.2210

6. L-methionine-S-oxide reductase, reversible (METSOXR1r)
   L-Methionine Sulfoxide + Reduced thioredoxin ⇌ H2O + L-methionine + Oxidized thioredoxin  (cytosol)
   Genes: Psychrobacter_sp._A1_bc48__testmultiplegenomes.RAST.CDS.2109 or Psychrobacter_sp._A1_bc48__testmultiplegenomes.RAST.CDS.1666 or Psychrobacter_sp._A1_bc48__testmultiplegenomes.RAST.CDS.3038

7. 5 methyltetrahydropteroyltriglutamate homocysteine S methyltransferase (MTHPTGHM)
   5 Methyltetrahydropteroyltri L glutamate + L-homocysteine → L-methionine + Tetrahydropteroyltri L glutamate  (cytosol)
   Genes: Psychrobacter_sp._A1_bc48__testmultiplegenomes.RAST.CDS.98

8. homoserine O-trans-acetylase (HSERTA), EC 2.3.1.31
   Acetyl-CoA + L-homoserine ⇌ O-Acetyl-L-homoserine + CoA  (cytosol)
   Genes: Psychrobacter_sp._A1_bc48__testmultiplegenomes.RAST.CDS.738

9. O-acetylhomoserine (thiol)-lyase (AHSERL2), EC 2.5.1.49
   O-Acetyl-L-homoserine + Hydrogen sulfide → Acetate + H+ + L-homocysteine  (cytosol)
   Genes: Psychrobacter_sp._A1_bc48__testmultiplegenomes.RAST.CDS.2272 or Psychrobacter_sp._A1_bc48__testmultiplegenomes.RAST.CDS.2984

10. phosphoadenylyl-sulfate reductase (glutaredoxin) (PAPSR2), EC 1.8.4.8
   glutaredoxin (reduced) + Phosphoadenosine phosphosulfate → glutaredoxin (oxidized) + 2 H+ + adenosine 3,5-bismonophosphate(4-) + Sulfite  (cytosol)
   Genes: Psychrobacter_sp._A1_bc48__testmultiplegenomes.RAST.CDS.1185

11. RE3009C
   Phosphoadenosine phosphosulfate + Reduced thioredoxin → 2 H+ + adenosine 3,5-bismonophosphate(4-) + Sulfite + Oxidized thioredoxin  (cytosol)
   Genes: Psychrobacter_sp._A1_bc48__testmultiplegenomes.RAST.CDS.1709 or Psychrobacter_sp._A1_bc48__testmultiplegenomes.RAST.CDS.3090

12. Serine acetyltransferase (EC 2.3.1.30) (SERATi)
   Acetyl-CoA + L-serine → O-Acetyl-L-serine + CoA  (cytosol)
   Genes: Psychrobacter_sp._A1_bc48__testmultiplegenomes.RAST.CDS.1952

13. cysteine synthase (CYSS), EC 2.5.1.47, 2.5.1.65
   O-Acetyl-L-serine + Hydrogen sulfide → Acetate + L-cysteine + H+  (cytosol)
   Genes: Psychrobacter_sp._A1_bc48__testmultiplegenomes.RAST.CDS.707

14. Cysteine Transaminase (CYSTA), EC 2.6.1.1, 2.6.1.3
   2-Oxoglutarate + L-cysteine ⇌ L-glutamate + 3-mercaptopyruvate  (cytosol)
   Genes: Psychrobacter_sp._A1_bc48__testmultiplegenomes.RAST.CDS.2083 or Psychrobacter_sp._A1_bc48__testmultiplegenomes.RAST.CDS.2363

15. O-succinylhomoserine lyase (L-cysteine) (SHSL1), EC 2.5.1.48
   L-cysteine + O-Succinyl-L-homoserine → L-cystathionine + H+ + Succinate  (cytosol)
   Genes: Psychrobacter_sp._A1_bc48__testmultiplegenomes.RAST.CDS.2272 or Psychrobacter_sp._A1_bc48__testmultiplegenomes.RAST.CDS.2984

16. cystathionine b-lyase (CYSTL), EC 4.4.1.8
   L-cystathionine + H2O → L-homocysteine + Ammonium + Pyruvate  (cytosol)
   Genes: Psychrobacter_sp._A1_bc48__testmultiplegenomes.RAST.CDS.215

17. O-succinylhomoserine lyase (H2S), irreversible (SHSL2), EC 2.5.1.-, 2.5.1.48
   Hydrogen sulfide + O-Succinyl-L-homoserine → H+ + L-homocysteine + Succinate  (cytosol)
   Genes: Psychrobacter_sp._A1_bc48__testmultiplegenomes.RAST.CDS.2272 or Psychrobacter_sp._A1_bc48__testmultiplegenomes.RAST.CDS.2984

18. L-Serine Ammonia-Lyase Ec:4.3.1.17 (r0060)
   L-serine → Ammonium + Pyruvate  (cytosol)
   Genes: (Psychrobacter_sp._A1_bc48__testmultiplegenomes.RAST.CDS.1974 and Psychrobacter_sp._A1_bc48__testmultiplegenomes.RAST.CDS.1974) or Psychrobacter_sp._A1_bc48__testmultiplegenomes.RAST.CDS.1597